esiliculosus (AuReMe/aureme_docker): pyridoxal 5'-phosphate salvage I
Organism: an organism or community that the file does not name
5 reactions and 4 genes.
The model file names no subsystems; reactions are grouped by the subsystem or pathway that their identifiers have in BiGG, VMH, KEGG or MetaCyc, so a group may be only a fragment of its pathway.

1. ATP:pyridoxal 5'-phosphotransferase
   pyridoxamine + ATP -> H+ + pyridoxamine 5'-phosphate + ADP  (cytosol)
   Genes: Ec-02_001230

2. Pyridoxamine-5'-phosphate:oxygen oxidoreductase (deaminating)
   pyridoxamine 5'-phosphate + oxygen + H2O -> ammonium + hydrogen peroxide + pyridoxal 5'-phosphate  (cytosol)
   Genes: Ec-09_002030 or Ec-10_006030 or Ec-01_000340

3. ATP:pyridoxal 5'-phosphotransferase
   pyridoxine + ATP -> ADP + H+ + pyridoxine 5'-phosphate  (cytosol)
   Genes: Ec-02_001230

4. Pyridoxine 5-phosphate:oxygen oxidoreductase (deaminating)
   oxygen + pyridoxine 5'-phosphate -> pyridoxal 5'-phosphate + hydrogen peroxide  (cytosol)
   Genes: Ec-09_002030 or Ec-10_006030 or Ec-01_000340

5. ATP:pyridoxal 5'-phosphotransferase
   pyridoxal + ATP -> ADP + pyridoxal 5'-phosphate + H+  (cytosol)
   Genes: Ec-02_001230